One subsystem of Path2Models BMID000000142454, a genome-scale metabolic model of Escherichia coli O44:H18 (strain 042 / EAEC): 47 reactions and 73 genes.
The model assigns no subsystems; reactions are grouped by the KEGG pathway of their KEGG reaction, so a group may be only a fragment of its pathway. Arrows are two-way because the pipeline did not curate directions.

1. GDP-L-fucose:NADP+ 4-oxidoreductase (3,5-epimerizing), EC 1.1.1.271
   H(+) + GDP-4-dehydro-6-deoxy-alpha-D-mannose(2-) + NADPH <=> GDP-beta-L-fucose(2-) + NADP(+)  (intracellular)
   Genes: EC042_2289 or MetaCyc_GCV7_2319_MONOMER

2. UDP-N-acetylmuramate:NADP+ oxidoreductase, EC 1.1.1.158
   H(+) + UDP-N-acetyl-3-O-(1-carboxylatovinyl)-alpha-D-glucosamine + NADPH <=> NADP(+) + UDP-N-acetyl-alpha-D-muramate  (intracellular)
   Genes: EC042_4344 or MetaCyc_GCV7_4406_MONOMER

3. UDP-N-acetylmuramate:NADP+ oxidoreductase, EC 1.1.1.158
   H(+) + NADH(2-) + UDP-N-acetyl-3-O-(1-carboxylatovinyl)-alpha-D-glucosamine <=> UDP-N-acetyl-alpha-D-muramate + NAD(+)  (intracellular)
   Genes: EC042_4344

4. UDP-glucose:NAD+ 6-oxidoreductase, EC 1.1.1.22
   H2O + UDP-D-glucose(2-) + 2 NAD(+) <=> 3 H(+) + 2 NADH(2-) + UDP-alpha-D-glucuronate(3-)  (intracellular)
   Genes: EC042_2271 or MetaCyc_GCV7_2301_MONOMER

5. UDP-N-acetyl-D-mannosamine:NAD+ 1-oxidoreductase, EC 1.1.1.336
   H2O + 2 NAD(+) + UDP-N-acetyl-alpha-D-mannosamine <=> 3 H(+) + 2 NADH(2-) + UDP-N-acetyl-alpha-D-mannosaminouronate  (intracellular)
   Genes: EC042_4164

6. R07658, EC 1.1.1.305
   NAD(+) + UDP-alpha-D-glucuronate(3-) <=> NADH(2-) + CO(2) + UDP-beta-L-threo-pentopyranos-4-ulose(2-)  (intracellular)
   Genes: EC042_2498

7. R07659, EC 2.6.1.87
   UDP-4-amino-4-deoxy-beta-L-arabinose + 2-oxoglutarate <=> UDP-beta-L-threo-pentopyranos-4-ulose(2-) + L-glutamate  (intracellular)
   Genes: EC042_2496 or MetaCyc_GCV7_2521_MONOMER

8. L-glutamine:D-fructose-6-phosphate isomerase (deaminating), EC 2.6.1.16
   L-glutamine zwitterion + beta-D-fructofuranose 6-phosphate(2-) <=> 2-ammonio-2-deoxy-D-glucopyranose 6-phosphate(1-) + L-glutamate  (intracellular)
   Genes: EC042_4115 or EC042_0706 or EC042_1190 or MetaCyc_GCV7_4162_MONOMER

9. D-glucosamine-6-phosphate aminohydrolase (ketol isomerizing), EC 3.5.99.6
   H2O + 2-ammonio-2-deoxy-D-glucopyranose 6-phosphate(1-) <=> NH4(+) + beta-D-fructofuranose 6-phosphate(2-)  (intracellular)
   Genes: EC042_0706 or EC042_1190 or EC042_4115 or MetaCyc_GCV7_708_MONOMER

10. alpha-D-Glucose 6-phosphate ketol-isomerase, EC 5.3.1.9
   beta-D-fructofuranose 6-phosphate(2-) <=> alpha-D-glucose 6-phosphate(2-)  (intracellular)
   Genes: EC042_4395 or MetaCyc_GCV7_4464_MONOMER

11. Protein-N(pai)-phosphohistidine:sugar N(pai)-phosphotransferase, EC 2.7.1.69
   2 H(+) + alpha-D-glucose 6-phosphate(2-) + Protein histidine <=> D-glucopyranose + Protein N(pi)-phospho-L-histidine  (intracellular)
   Genes: EC042_1171 or EC042_1789 or EC042_2626

12. Protein-N(pai)-phosphohistidine:sugar N(pai)-phosphotransferase, EC 2.7.1.69
   2 H(+) + D-mannopyranose 6-phosphate(2-) + Protein histidine <=> D-mannopyranose + Protein N(pi)-phospho-L-histidine  (intracellular)
   Genes: EC042_1982 or EC042_1983 or EC042_1984

13. Protein-N(pai)-phosphohistidine:sugar N(pai)-phosphotransferase, EC 2.7.1.69
   2 H(+) + N-acetyl-beta-muramate 6-phosphate + Protein histidine <=> N-acetylmuramate + Protein N(pi)-phospho-L-histidine  (intracellular)
   Genes: EC042_2626 or EC042_2638

14. Protein-N(pai)-phosphohistidine:sugar N(pai)-phosphotransferase, EC 2.7.1.69
   2 H(+) + N-acetyl-D-glucosamine 6-phosphate + Protein histidine <=> N-acetyl-D-glucosamine + Protein N(pi)-phospho-L-histidine  (intracellular)
   Genes: EC042_0707

15. chitobiose N-acetylglucosaminohydrolase, EC 3.2.1.52
   N,N'-diacetylchitobiose + H2O <=> 2 N-acetyl-D-glucosamine  (intracellular)
   Genes: EC042_1177 or MetaCyc_GCV7_1183_MONOMER

16. ATP:D-mannose 6-phosphotransferase, EC 2.7.1.1, 2.7.1.7
   H(+) + D-mannopyranose 6-phosphate(2-) + ADP <=> D-mannopyranose + ATP  (intracellular)
   Genes: EC042_1982 or EC042_1983 or EC042_1984

17. alpha-D-Glucose 1-phosphate 1,6-phosphomutase, EC 5.4.2.10, 5.4.2.2, 5.4.2.5, 5.4.2.6, 5.4.2.8
   alpha-D-glucose 6-phosphate(2-) <=> alpha-D-glucose 1-phosphate(2-)  (intracellular)
   Genes: EC042_0716 or MetaCyc_GCV7_718_MONOMER

18. UTP:alpha-D-glucose-1-phosphate uridylyltransferase, EC 2.7.7.9
   H(+) + diphosphate(3-) + UDP-D-glucose(2-) <=> H(+) + UTP (3-) + alpha-D-glucose 1-phosphate(2-)  (intracellular)
   Genes: EC042_1291 or EC042_2279 or MetaCyc_GCV7_1300_MONOMER or MetaCyc_GCV7_2309_MONOMER

19. UDP-glucose:alpha-D-galactose-1-phosphate uridylyltransferase, EC 2.7.7.12
   alpha-D-galactose 1-phosphate(2-) + UDP-D-glucose(2-) <=> alpha-D-glucose 1-phosphate(2-) + UDP-alpha-D-galactose  (intracellular)
   Genes: EC042_0778 or MetaCyc_GCV7_787_MONOMER

20. ATP:alpha-D-glucose-1-phosphate adenylyltransferase, EC 2.7.7.27
   H(+) + ATP + alpha-D-glucose 1-phosphate(2-) <=> diphosphate(3-) + ADP-D-glucose  (intracellular)
   Genes: EC042_3697 or MetaCyc_GCV7_3740_MONOMER

21. GTP:alpha-D-mannose-1-phosphate guanylyltransferase, EC 2.7.7.13
   H(+) + GTP + alpha-D-mannose 1-phosphate(2-) <=> diphosphate(3-) + GDP-alpha-D-mannose  (intracellular)
   Genes: EC042_2276 or EC042_2286

22. GDP-mannose 4,6-hydro-lyase (GDP-4-dehydro-6-deoxy-D-mannose-forming), EC 4.2.1.47
   H2O + GDP-4-dehydro-6-deoxy-alpha-D-mannose(2-) <=> GDP-alpha-D-mannose  (intracellular)
   Genes: EC042_2290 or MetaCyc_GCV7_2320_MONOMER

23. GDP:D-mannose-1-phosphate guanylyltransferase, EC 2.7.7.22
   H(+) + GDP-alpha-D-mannose + phosphate <=> H(+) + GDP(2-) + alpha-D-mannose 1-phosphate(2-)  (intracellular)
   Genes: EC042_2276 or EC042_2286 or MetaCyc_GCV7_2306_MONOMER or MetaCyc_GCV7_2316_MONOMER

24. D-mannose 6-phosphate 1,6-phosphomutase, EC 5.4.2.8
   alpha-D-mannose 1-phosphate(2-) <=> D-mannopyranose 6-phosphate(2-)  (intracellular)
   Genes: EC042_2275 or EC042_2285 or MetaCyc_GCV7_2305_MONOMER or MetaCyc_GCV7_2315_MONOMER

25. D-mannose-6-phosphate aldose-ketose-isomerase, EC 5.3.1.8
   beta-D-fructofuranose 6-phosphate(2-) <=> D-mannopyranose 6-phosphate(2-)  (intracellular)
   Genes: EC042_1781 or MetaCyc_GCV7_1793_MONOMER

26. UTP:N-acetyl-alpha-D-glucosamine-1-phosphate uridylyltransferase, EC 2.7.7.23
   H(+) + diphosphate(3-) + UDP-N-acetyl-alpha-D-glucosamine(2-) <=> H(+) + UTP (3-) + N-acetyl-alpha-D-glucosamine 1-phosphate(2-)  (intracellular)
   Genes: EC042_4116 or MetaCyc_GCV7_4163_MONOMER

27. Acetyl-CoA:D-glucosamine-1-phosphate N-acetyltransferase, EC 2.3.1.157
   H(+) + CoA + N-acetyl-alpha-D-glucosamine 1-phosphate(2-) <=> acetyl-CoA(4-) + alpha-D-glucosamine 1-phosphate(1-)  (intracellular)
   Genes: EC042_4116

28. acetyl-CoA:D-glucosamine-6-phosphate N-acetyltransferase, EC 2.3.1.4
   H(+) + CoA + N-acetyl-D-glucosamine 6-phosphate <=> acetyl-CoA(4-) + 2-ammonio-2-deoxy-D-glucopyranose 6-phosphate(1-)  (intracellular)
   Genes: EC042_0705

29. N-Acetyl-D-glucosamine-6-phosphate amidohydrolase, EC 3.5.1.25
   H2O + N-acetyl-D-glucosamine 6-phosphate <=> acetate + 2-ammonio-2-deoxy-D-glucopyranose 6-phosphate(1-)  (intracellular)
   Genes: EC042_0705 or MetaCyc_GCV7_707_MONOMER or MetaCyc_GCV7_3465_MONOMER

30. D-Glucosamine 1-phosphate 1,6-phosphomutase, EC 5.4.2.10, 5.4.2.2
   alpha-D-glucosamine 1-phosphate(1-) <=> 2-ammonio-2-deoxy-D-glucopyranose 6-phosphate(1-)  (intracellular)
   Genes: EC042_3467 or MetaCyc_GCV7_3505_MONOMER

31. UTP:alpha-D-galactose-1-phosphate uridylyltransferase, EC 2.7.7.10
   H(+) + diphosphate(3-) + UDP-alpha-D-galactose <=> H(+) + UTP (3-) + alpha-D-galactose 1-phosphate(2-)  (intracellular)
   Genes: EC042_0778

32. ATP:D-galactose 1-phosphotransferase, EC 2.7.1.6
   H(+) + alpha-D-galactose 1-phosphate(2-) + ADP <=> ATP + D-galactopyranose  (intracellular)
   Genes: EC042_0777

33. CTP:N-acetylneuraminate cytidylyltransferase, EC 2.7.7.43
   H(+) + diphosphate(3-) + CMP-N-acetyl-beta-neuraminate <=> N-acetylneuraminate + CTP(3-)  (intracellular)
   Genes: EC042_3238

34. D-Mannitol:NAD+ 2-oxidoreductase, EC 4.1.3.3
   pyruvate + N-acetyl-alpha-D-mannosamine <=> N-acetylneuraminate  (intracellular)
   Genes: EC042_3509

35. CTP:N-glycoloylneuraminate cytidylyltransferase, EC 2.7.7.43
   H(+) + diphosphate(3-) + CMP-N-glycoloyl-beta-neuraminate(2-) <=> N-glycoloylneuraminate + CTP(3-)  (intracellular)
   Genes: EC042_3238

36. UDP-glucose 4-epimerase, EC 5.1.3.2
   UDP-D-glucose(2-) <=> UDP-alpha-D-galactose  (intracellular)
   Genes: EC042_0779 or MetaCyc_GCV7_788_MONOMER

37. ATP:alpha-D-glucose 6-phosphotransferase, EC 2.7.1.1, 2.7.1.2
   H(+) + alpha-D-glucose 6-phosphate(2-) + ADP <=> ATP + alpha-D-glucose  (intracellular)
   Genes: EC042_2607

38. Polyphosphate:D-glucose 6-phosphotransferase, EC 2.7.1.63
   an oligophosphate + alpha-D-glucose <=> an oligophosphate + alpha-D-glucose 6-phosphate(2-)  (intracellular)
   Genes: EC042_2607

39. ATP:D-fructose 6-phosphotransferase, EC 2.7.1.1, 2.7.1.4
   H(+) + ADP + beta-D-fructofuranose 6-phosphate(2-) <=> beta-D-fructofuranose + ATP  (intracellular)
   Genes: EC042_0427 or MetaCyc_GCV7_434_MONOMER

40. UDP-N-acetyl-D-glucosamine 2-epimerase, EC 3.2.1.-, 3.2.1.183, 5.1.3.14
   H2O + UDP-N-acetyl-alpha-D-glucosamine(2-) <=> H(+) + UDP + N-acetyl-alpha-D-mannosamine  (intracellular)
   Genes: EC042_4163

41. ATP:N-acyl-D-mannosamine 6-phosphotransferase, EC 2.7.1.59, 2.7.1.60
   H(+) + N-acetyl-D-mannosamine-6-phosphate + ADP <=> ATP + N-acetyl-alpha-D-mannosamine  (intracellular)
   Genes: EC042_3506

42. R07660, EC 2.1.2.13
   H(+) + UDP-4-deoxy-4-formamido-beta-L-arabinose + (6S)-5,6,7,8-tetrahydrofolate <=> UDP-4-amino-4-deoxy-beta-L-arabinose + 10-formyltetrahydrofolate(2-)  (intracellular)
   Genes: EC042_2498

43. UDP-4-deoxy-4-formamido-L-arabinose:undecaprenyl-phosphate 4-deoxy-4-formamido-L-arabinosyltransferase, EC 2.4.2.-, 2.7.8.30, 2.7.8.-
   UDP-4-deoxy-4-formamido-beta-L-arabinose + ditrans,octacis-undecaprenyl phosphate <=> 4-deoxy-4-formamido-alpha-L-arabinopyranosyl di-trans,octa-cis-undecaprenyl phosphate + UDP  (intracellular)
   Genes: EC042_2497

44. UDP-N-acetyl-D-glucosamine 2-epimerase, EC 5.1.3.14
   UDP-N-acetyl-alpha-D-glucosamine(2-) <=> UDP-N-acetyl-alpha-D-mannosamine  (intracellular)
   Genes: EC042_4163 or MetaCyc_GCV7_4216_MONOMER

45. Phosphoenolpyruvate:UDP-N-acetyl-D-glucosamine 1-carboxyvinyl-transferase, EC 2.5.1.7
   UDP-N-acetyl-alpha-D-glucosamine(2-) + phosphoenolpyruvate <=> UDP-N-acetyl-3-O-(1-carboxylatovinyl)-alpha-D-glucosamine + phosphate  (intracellular)
   Genes: EC042_3479

46. N-Acetyl-D-glucosamine 6-phosphate 2-epimerase, EC 5.1.3.9
   N-acetyl-D-glucosamine 6-phosphate <=> N-acetyl-D-mannosamine-6-phosphate  (intracellular)
   Genes: EC042_3507 or MetaCyc_GCV7_3545_MONOMER

47. N-acetylmuramate 6-phosphate hydro-lyase (N-acetyl-D-glucosamine 6-phosphate forming), EC 4.2.1.126
   (R)-lactate + N-acetyl-D-glucosamine 6-phosphate <=> N-acetyl-beta-muramate 6-phosphate + H2O  (intracellular)
   Genes: EC042_2637 or MetaCyc_GCV7_2669_MONOMER

Genes: EC042_1171, EC042_1789, EC042_2626, EC042_4395, MetaCyc_GCV7_4464_MONOMER, EC042_0716, MetaCyc_GCV7_718_MONOMER, EC042_2607, EC042_1291, EC042_2279, MetaCyc_GCV7_1300_MONOMER, MetaCyc_GCV7_2309_MONOMER, EC042_2271, MetaCyc_GCV7_2301_MONOMER, EC042_1982, EC042_1983, EC042_1984, EC042_0427, MetaCyc_GCV7_434_MONOMER, EC042_1781, MetaCyc_GCV7_1793_MONOMER, EC042_2275, EC042_2285, MetaCyc_GCV7_2305_MONOMER, MetaCyc_GCV7_2315_MONOMER, EC042_2289, MetaCyc_GCV7_2319_MONOMER, EC042_2290, MetaCyc_GCV7_2320_MONOMER, EC042_2276, EC042_2286, EC042_0779, MetaCyc_GCV7_788_MONOMER, EC042_0778, MetaCyc_GCV7_787_MONOMER, EC042_0777, EC042_4115, EC042_0706, EC042_1190, MetaCyc_GCV7_4162_MONOMER, EC042_3697, MetaCyc_GCV7_3740_MONOMER, EC042_4116, MetaCyc_GCV7_4163_MONOMER, EC042_4163, EC042_3506, EC042_3238, MetaCyc_GCV7_708_MONOMER, EC042_0705, MetaCyc_GCV7_707_MONOMER, MetaCyc_GCV7_3465_MONOMER, EC042_3467, MetaCyc_GCV7_3505_MONOMER, EC042_2496, MetaCyc_GCV7_2521_MONOMER, EC042_2498, EC042_2497, MetaCyc_GCV7_4216_MONOMER, EC042_4164, EC042_3479, EC042_4344, MetaCyc_GCV7_4406_MONOMER, EC042_3507, MetaCyc_GCV7_3545_MONOMER, EC042_2638, EC042_2637, MetaCyc_GCV7_2669_MONOMER, EC042_1177, MetaCyc_GCV7_1183_MONOMER, EC042_3509, EC042_0707, MetaCyc_GCV7_2306_MONOMER, MetaCyc_GCV7_2316_MONOMER

Subsystem: Amino sugar and nucleotide sugar metabolism